Lactobacillus backii strain TMW 1.1992 (Tjmoutinho/Lactobacillus): Vitamin B6 metabolism
Organism: Loigolactobacillus backii
7 reactions and 6 genes.
The model file names no subsystems; reactions are grouped by the subsystem or pathway that their identifiers have in BiGG, VMH, KEGG or MetaCyc, so a group may be only a fragment of its pathway.

- H2O + NAD + D-Erythrose4-phosphate → NADH + 2 H+ + 4-Phosphoerythronate in the cytosol. D-erythrose 4-phosphate:NAD+ oxidoreductase (EC 1.2.1.72), encoded by 375175_._22_._peg_._502.
- ATP + Pyridoxal ⇌ ADP + Pyridoxal phosphate + H+ in the cytosol. ATP:pyridoxal 5'-phosphotransferase (EC 2.7.1.35), encoded by 375175_._22_._peg_._227 or (375175_._22_._peg_._1522 or 375175_._22_._peg_._289).
- H2O + 4-(Phosphonooxy)-threonine → Phosphate + 4-Hydroxy-L-threonine in the cytosol. O-Phospho-4-hydroxy-L-threonine phospho-lyase (adding water) (EC 4.2.3.1), encoded by 375175_._22_._peg_._1964.
- ATP + Pyridoxol ⇌ ADP + H+ + Pyridoxine phosphate in the cytosol. ATP:pyridoxine 5'-phosphotransferase (EC 2.7.1.-, 2.7.1.35), encoded by 375175_._22_._peg_._227 or (375175_._22_._peg_._1522 or 375175_._22_._peg_._289).
- ATP + PM ⇌ ADP + H+ + Pyridoxamine phosphate in the cytosol. ATP:pyridoxal 5'-phosphotransferase (EC 2.7.1.35), encoded by 375175_._22_._peg_._227 or (375175_._22_._peg_._1522 or 375175_._22_._peg_._289).
- 2-Oxoglutarate + 4-(Phosphonooxy)-threonine ⇌ L-Glutamate + 2-Oxo-3-hydroxy-4-phosphobutanoate in the cytosol. O-Phospho-4-hydroxy-L-threonine:2-oxoglutarate aminotransferase (EC 2.6.1.52), encoded by 375175_._22_._peg_._309.
- L-Glutamine + Glyceraldehyde3-phosphate + D-Ribulose5-phosphate → 3 H2O + Phosphate + Pyridoxal phosphate + L-Glutamate + H+ in the cytosol. Pyridoxal 5-phosphate synthase, no gene assigned.